Pathway: Nitrogen cycle - Salinimonas sediminis
KEGG pathway salm01310
Organism: Salinimonas sediminis (Prokaryotes > Bacteria > other Gammaproteobacteria > Salinimonas)
The steps and any description are KEGG's general ones. This genome's genes are matched to them by orthology.
Class: Pathway map

[Assimilatory nitrate reduction, nitrate => ammonia (module M00531, partly present)]
1) Nitrate => Nitrite. Nitrite + Acceptor + H2O <=> Nitrate + Reduced acceptor (R00798, EC 1.7.99.-). Catalysed by assimilatory nitrate reductase catalytic subunit: D0Y50_12045.
2) Nitrite => Ammonia. Ammonia + 3 NAD+ + 2 H2O <=> Nitrite + 3 NADH + 3 H+ (R00787, EC 1.7.1.15). Catalysed by nitrite reductase (NADH) large subunit: D0Y50_12055; nitrite reductase (NADH) small subunit: nirD (D0Y50_12050).
